AGORA2 Streptococcus agalactiae CCUG 28551: Methionine and cysteine metabolism
Organism: Streptococcus agalactiae CCUG 28551
23 reactions and 28 genes.

1. homoserine O-trans-acetylase (HSERTA), EC 2.3.1.31
   Acetyl-CoA + L-homoserine <-> O-Acetyl-L-homoserine + CoA  (cytosol)

2. O-Acetyl-L-homoserine acetate-lyase (AHSERL3), EC 2.5.1.49
   O-Acetyl-L-homoserine + Reduced thioredoxin + thiosulfate(2-) <-> Acetate + H+ + L-homocysteine + Sulfite + Oxidized thioredoxin  (cytosol)

3. cysteine synthase (Thiosulfate) (CYSS3r), EC 2.5.1.47
   O-Acetyl-L-serine + Reduced thioredoxin + thiosulfate(2-) <-> Acetate + L-cysteine + H+ + Sulfite + Oxidized thioredoxin  (cytosol)
   Genes: SAG0054_RS111825

4. Cysteine Desulfhydrase (CYSDS), EC 4.4.1.1
   L-cysteine + H2O -> Hydrogen sulfide + Ammonium + Pyruvate  (cytosol)
   Genes: SAG0054_RS117760 or WP_000568324.1

5. cysteine synthase (CYSS), EC 2.5.1.47
   O-Acetyl-L-serine + Hydrogen sulfide -> Acetate + L-cysteine + H+  (cytosol)
   Genes: 1105254.3.2047_5.peg

6. 3-sulfolactate bisulfite-lyase (SLBSL)
   3-Sulfolactate <-> H+ + Pyruvate + Sulfite  (cytosol)
   Genes: SAG0054_RS112195 or gloA [WP_001116199.1]

7. 3-Mercaptopyruvate:Cyanide Sulfurtransferase (HMR_6515), EC 2.8.1.2
   3-mercaptopyruvate + Sulfite -> Pyruvate + thiosulfate(2-)  (cytosol)
   Genes: SAG0054_RS112570 or WP_000009961.1

8. L-methionine-S-oxide reductase, reversible (METSOXR1r), EC 1.8.4.13, 1.8.4.14
   L-Methionine Sulfoxide + Reduced thioredoxin <-> H2O + L-methionine + Oxidized thioredoxin  (cytosol)
   Genes: SAG0054_RS112320

9. Methionine Adenosyltransferase (METAT), EC 2.5.1.6
   ATP + H2O + L-methionine -> S-Adenosyl-L-methionine + phosphate + Diphosphate  (cytosol)
   Genes: SAG0054_RS112650

10. Methyltransferase (5MTHCYST), EC 2.1.1.-
   5 Methyltetrahydropteroyltri L glutamate + S-Adenosyl-L-homocysteine + H+ <-> S-Adenosyl-L-methionine + Tetrahydropteroyltri L glutamate  (cytosol)
   Genes: SAG0054_RS117945 or WP_000241559.1

11. S-adenosyl-L-methionine:S-adenosyl-L-methionine 3-amino-3-carboxypropyltransferase (AMTH3A3CPT)
   3 S-Adenosyl-L-methionine <-> 3 5-Methylthioadenosine + 4 H+ + Nicotianamine  (cytosol)
   Genes: SAG0054_RS111825

12. homocysteine S-methyltransferase (HCYSMT), EC 2.1.1.10
   S-Adenosyl-L-methionine + L-homocysteine -> S-Adenosyl-L-homocysteine + H+ + L-methionine  (cytosol)
   Genes: 1105254.3.1125.peg

13. Adenosylhomocysteinase (AHC), EC 3.3.1.1
   S-Adenosyl-L-homocysteine + H2O <-> Adenosine + L-homocysteine  (cytosol)
   Genes: WP_000128173.1 or SAG0054_RS113955 or WP_000158740.1

14. Cystathionine Beta-Synthase (CYSTS), EC 4.2.1.22
   L-homocysteine + L-serine -> L-cystathionine + H2O  (cytosol)
   Genes: 1105254.3.2047_5.peg

15. cystathionine b-lyase (CYSTL), EC 4.4.1.8
   L-cystathionine + H2O -> L-homocysteine + Ammonium + Pyruvate  (cytosol)
   Genes: 1105254.3.822_18.peg

16. 5-MethyltetrahydrofolateL-homocysteine S-methyltransferase (METSr), EC 2.1.1.13
   5-Methyltetrahydrofolate + L-homocysteine <-> H+ + L-methionine + 5,6,7,8-Tetrahydrofolate  (cytosol)

17. 5 methyltetrahydropteroyltriglutamate homocysteine S methyltransferase (MTHPTGHM), EC 2.1.1.14
   5 Methyltetrahydropteroyltri L glutamate + L-homocysteine -> L-methionine + Tetrahydropteroyltri L glutamate  (cytosol)
   Genes: 1105254.3.783_18.peg

18. S-adenosylhomocysteine nucleosidase reversible (AHCYSNS_r), EC 3.2.2.9
   S-Adenosyl-L-homocysteine + H2O <-> Adenine + S-Ribosyl-L-homocysteine  (cytosol)
   Genes: SAG0054_RS112425 and SAG0054_RS112425

19. S-ribosylhomocysteine cleavage enzyme (RHCCE), EC 4.4.1.21
   S-Ribosyl-L-homocysteine -> 4,5-dihydroxy-2,3-pentanedione + L-homocysteine  (cytosol)
   Genes: SAG0054_RS111690 or WP_000159885.1

20. 3-Mercaptolactate:NAD+ Oxidoreductase (MCLOR), EC 1.1.1.27
   3-Mercaptolactate + NAD+ <-> H+ + 3-mercaptopyruvate + NADH  (cytosol)
   Genes: SAG0054_RS113120 or SAG0054_RS119785 or WP_000197060.1 or QOR44_RS04470 [WP_000127487.1]

21. 3-Mercaptopyruvate Sulfurtransferase (MCPST), EC 2.8.1.2
   hydrogen cyanide + 3-mercaptopyruvate -> H+ + Pyruvate + thiocyanate  (cytosol)
   Genes: WP_000009961.1 or SAG0054_RS112570

22. Serine acetyltransferase (EC 2.3.1.30) (SERATi)
   Acetyl-CoA + L-serine -> O-Acetyl-L-serine + CoA  (cytosol)
   Genes: 1105254.3.1188_1.peg

23. L-Serine Ammonia-Lyase Ec:4.3.1.17 (r0060)
   L-serine -> Ammonium + Pyruvate  (cytosol)
   Genes: SAG0054_RS116635 and SAG0054_RS116630